De Novo Triacylglycerol Biosynthesis TG(16:0/14:1(9Z)/16:0) (SMP0017764, PW018639)

Organism: Homo sapiens
Category: Metabolite Pathway / Metabolic

Description
A triglyceride (TG, triacylglycerol, TAG, or triacylglyceride) is an ester derived from glycerol and three fatty acids. Triglycerides are the main constituents of body fat in humans and other animals, as well as vegetable fat. They are also present in the blood to enable the bidirectional transference of adipose fat and blood glucose from the liver, and are a major component of human skin oils. (Wikipedia) De novo biosynthesis of triglycerides is also known as the phosphatidic acid pathway, and it is mainly associated with the liver and adipose tissue. All membrane-localized enzymes are coloured dark green in the image. First, dihydroxyacetone phosphate (or glycerone phosphate) from glycolysis is used by the cytosolic enzyme glycerol-3-phosphate dehydrogenase [NAD(+)] to synthesize sn-glycerol 3-phosphate. Second, the mitochondrial outer membrane enzyme glycerol-3-phosphate acyltransferase esterifies an acyl-group to the sn-1 position of sn-glycerol 3-phosphate to form 1-acyl-sn-glycerol 3-phosphate (lysophosphatidic acid or LPA). The next three steps are localized to the endoplasmic reticulum membrane. The enzyme 1-acyl-sn-glycerol-3-phosphate acyltransferase converts LPA into phosphatidic acid (1,2-diacyl-sn-glycerol 3-phosphate) by esterifying an acyl-group to the sn-2 position of the glycerol backbone. Next, magnesium-dependent phosphatidate phosphatase catalyzes the conversion of phosphatidic acid into diacylglycerol. Last, the enzyme diacylglycerol O-acyltransferase synthesizes triacylglycerol from diacylglycerol and a fatty acyl-CoA.

Steps
1. NADH + Dihydroxyacetone phosphate + Hydrogen Ion => NAD + Glycerol 3-phosphate; catalyst: Glycerol-3-phosphate dehydrogenase [NAD(+)], cytoplasmic (GPD1)
2. Palmityl-CoA + Glycerol 3-phosphate => Coenzyme A + LPA(16:0/0:0); catalyst: Glycerol-3-phosphate acyltransferase 1, mitochondrial (GPAM)
3. Myristoleoyl-CoA + LPA(16:0/0:0) => Coenzyme A + PA(16:0/14:1(9Z)); catalyst: 1-acyl-sn-glycerol-3-phosphate acyltransferase alpha (AGPAT1)
4. Water + PA(16:0/14:1(9Z)) => DG(16:0/14:1(9Z)/0:0) + Phosphate; catalyst: Phosphatidate phosphatase LPIN1 (LPIN1)
5. DG(16:0/14:1(9Z)/0:0) + Palmityl-CoA => Coenzyme A + TG(16:0/14:1(9Z)/16:0); catalyst: Diacylglycerol O-acyltransferase 1 (DGAT1)

Linked pathways
Glycolysis via Dihydroxyacetone phosphate

Proteins
Glycerol-3-phosphate acyltransferase 1, mitochondrial (GPAM, Q9HCL2); Glycerol-3-phosphate dehydrogenase [NAD(+)], cytoplasmic (GPD1, P21695); 1-acyl-sn-glycerol-3-phosphate acyltransferase alpha (AGPAT1, Q99943); Diacylglycerol O-acyltransferase 1 (DGAT1, O75907); Phosphatidate phosphatase LPIN1 (LPIN1, Q14693)

Metabolites
Coenzyme A; DG(16:0/14:1(9Z)/0:0); Dihydroxyacetone phosphate; Glycerol 3-phosphate; Hydrogen Ion; LPA(16:0/0:0); Myristoleoyl-CoA; NAD; NADH; PA(16:0/14:1(9Z)); Palmityl-CoA; Phosphate; TG(16:0/14:1(9Z)/16:0); Water

References
PMID 18238778, PMID 21873652, PMID 16214399, PMID 8944226, PMID 24549054, PMID 7772607, PMID 14702039, PMID 17974005